Pathway: Fatty acid degradation - Listeria monocytogenes FSL R2-561
KEGG pathway lmg00071
Organism: Listeria monocytogenes FSL R2-561 (Prokaryotes > Bacteria > Bacilli > Listeria)
Projected from a reference pathway through KEGG orthologs, so not all of it need apply to this organism.
Class: Metabolism > Lipid metabolism

[Reactions]
3-Oxohexanoyl-CoA <=> Butanoyl-CoA + Acetyl-CoA. Acetyl-CoA + Butanoyl-CoA <=> CoA + 3-Oxohexanoyl-CoA (R01177, EC 2.3.1.9). Catalysed by acetyl-CoA C-acetyltransferase: LMKG_00801.
Acetoacetyl-CoA <=> Acetyl-CoA. 2 Acetyl-CoA <=> CoA + Acetoacetyl-CoA (R00238, EC 2.3.1.9). Catalysed by acetyl-CoA C-acetyltransferase: LMKG_00801.
Primary alcohol <=> Aldehyde. Primary alcohol + NAD+ <=> Aldehyde + NADH + H+ (R00623, EC 1.1.1.1). Catalysed by acetaldehyde dehydrogenase / alcohol dehydrogenase: LMKG_00566.
